AGORA 1.03 Selenomonas ruminantium AC2024: Fatty acid oxidation
Organism: Selenomonas ruminantium AC2024
3 reactions and 4 genes.

- Acetyl-CoA + ATP + Bicarbonate -> ADP + H+ + Malonyl-CoA + phosphate in the cytosol. Acetyl Coenzyme A Carboxylase (EC 6.4.1.2), encoded by g.242786.CDS.2177.
- acyl carrier protein + Malonyl-CoA <-> CoA + Malonyl-[acyl-carrier protein] in the cytosol. Malonyl Coenzyme A-Acp Transacylase (EC 2.3.1.-, 2.3.1.0, 2.3.1.39), encoded by g.242786.CDS.2391.
- acyl carrier protein + Acetyl-CoA <-> Acetyl-ACP + CoA in the cytosol. Acetyl Coenzyme A Acp Transacylase (EC 2.3.1.-, 2.3.1.179, 2.3.1.180), encoded by g.242786.CDS.2137 and g.242786.CDS.1816.